# Valine, leucine and isoleucine biosynthesis - Streptococcus agalactiae CNCTC 10/84
KEGG pathway sagn00290
Organism: Streptococcus agalactiae CNCTC 10/84 (Prokaryotes > Bacteria > Bacilli > Streptococcus)
Genes are placed on KEGG's reference pathway by orthology. The organism may not use every step.
Class: Metabolism > Amino acid metabolism

## Reactions
* Pyruvate => (S)-2-Acetolactate. (S)-2-Acetolactate + CO2 <=> 2 Pyruvate (R00226, EC 2.2.1.6). Catalysed by acetolactate synthase I/II/III large subunit: alsS (W903_1275).
* 3-Methyl-2-oxobutanoic acid => L-Valine. L-Valine + 2-Oxoglutarate <=> 3-Methyl-2-oxobutanoic acid + L-Glutamate (R01214, EC 2.6.1.42). Catalysed by branched-chain amino acid aminotransferase: ilvE (W903_1235).
* 2-Oxobutanoate => (S)-2-Aceto-2-hydroxybutanoate. Pyruvate + 2-Oxobutanoate <=> (S)-2-Aceto-2-hydroxybutanoate + CO2 (R08648, EC 2.2.1.6). Catalysed by acetolactate synthase I/II/III large subunit: alsS.
* (S)-3-Methyl-2-oxopentanoic acid => L-Isoleucine. L-Isoleucine + 2-Oxoglutarate <=> (S)-3-Methyl-2-oxopentanoic acid + L-Glutamate (R02199, EC 2.6.1.42). Catalysed by branched-chain amino acid aminotransferase: ilvE.
* 3-Methyl-2-oxobutanoic acid <=> L-Valine. L-Valine + Pyruvate <=> 3-Methyl-2-oxobutanoic acid + L-Alanine (R01215, EC 2.6.1.66). Catalysed by alanine-synthesizing transaminase: W903_1667.
* L-Leucine <=> 4-Methyl-2-oxopentanoate. L-Leucine + 2-Oxoglutarate <=> 4-Methyl-2-oxopentanoate + L-Glutamate (R01090, EC 2.6.1.42). Catalysed by branched-chain amino acid aminotransferase: ilvE.
